Pathway: Aminoacyl-tRNA biosynthesis - Corynebacterium glutamicum MB001
KEGG pathway cgm00970
Organism: Corynebacterium glutamicum MB001 (Prokaryotes > Bacteria > Actinomycetota > Corynebacterium)
Genes are placed on KEGG's reference pathway by orthology. The organism may not use every step.
Class: Genetic Information Processing > Translation

Reactions:
  L-Asparaginyl-tRNA(Asn) => L-Aspartyl-tRNA(Asn). L-Asparaginyl-tRNA(Asn) + L-Glutamate + Orthophosphate + ADP <=> L-Aspartyl-tRNA(Asn) + L-Glutamine + ATP + H2O (R04212, EC 6.3.5.6). Catalysed by aspartyl-tRNA(Asn)/glutamyl-tRNA(Gln) amidotransferase subunit A: gatA (cgp_1404); aspartyl-tRNA(Asn)/glutamyl-tRNA(Gln) amidotransferase subunit B: gatB (cgp_1420); aspartyl-tRNA(Asn)/glutamyl-tRNA(Gln) amidotransferase subunit C: gatC (cgp_1403).
  Glutaminyl-tRNA => L-Glutamyl-tRNA(Gln). Glutaminyl-tRNA + L-Glutamate + Orthophosphate + ADP <=> L-Glutamyl-tRNA(Gln) + L-Glutamine + ATP + H2O (R03905, EC 6.3.5.7). Catalysed by aspartyl-tRNA(Asn)/glutamyl-tRNA(Gln) amidotransferase subunit A: gatA; aspartyl-tRNA(Asn)/glutamyl-tRNA(Gln) amidotransferase subunit B: gatB; aspartyl-tRNA(Asn)/glutamyl-tRNA(Gln) amidotransferase subunit C: gatC.
  L-Glutamate => L-Glutamyl-tRNA(Glu). tRNA(Glu) + L-Glutamate + ATP <=> L-Glutamyl-tRNA(Glu) + Diphosphate + AMP (R05578, EC 6.1.1.17). Catalysed by glutamyl-tRNA synthetase: gltX (cgp_0289), gltS (cgp_1463).

Other genes on the map:
  cgp_t5002: tRNA-Ala [K14218]
  cgp_t5003: tRNA-Ala [K14218]
  cgp_t5005: tRNA-Ala [K14218]
  cgp_t5052: tRNA-Ala [K14218]
  cgp_t5009: tRNA-Arg [K14219]
  cgp_t5010: tRNA-Arg [K14219]
  cgp_t5022: tRNA-Arg [K14219]
  cgp_t5025: tRNA-Arg [K14219]
  cgp_t5047: tRNA-Arg [K14219]
  cgp_t5043: tRNA-Asn [K14220]
  cgp_t5044: tRNA-Asn [K14220]
  cgp_t5054: tRNA-Asp [K14221]
  cgp_t5055: tRNA-Asp [K14221]
  cgp_t5037: tRNA-Cys [K14222]
  cgp_t5023: tRNA-Gln [K14223]
  cgp_t5026: tRNA-Gln [K14223]
  cgp_t5028: tRNA-Gln [K14223]
  cgp_t5027: tRNA-Glu [K14224]
  cgp_t5029: tRNA-Glu [K14224]
  cgp_t5030: tRNA-Glu [K14224]
  cgp_t5056: tRNA-Glu [K14224]
  cgp_t5035: tRNA-Gly [K14225]
  cgp_t5038: tRNA-Gly [K14225]
  cgp_t5040: tRNA-Gly [K14225]
  cgp_t5046: tRNA-Gly [K14225]
  cgp_t5059: tRNA-Gly [K14225]
  cgp_t5048: tRNA-His [K14226]
  cgp_t5001: tRNA-Ile [K14227]
  cgp_t5004: tRNA-Ile [K14227]
  cgp_t5006: tRNA-Leu [K14228]
  cgp_t5024: tRNA-Leu [K14228]
  cgp_t5031: tRNA-Leu [K14228]
  cgp_t5033: tRNA-Leu [K14228]
  cgp_t5034: tRNA-Leu [K14228]
  cgp_t5051: tRNA-Leu [K14228]
  cgp_t5049: tRNA-Lys [K14229]
  cgp_t5050: tRNA-Lys [K14229]
  cgp_t5057: tRNA-Lys [K14229]
  cgp_t5018: tRNA-Met [K14230]
  cgp_t5020: tRNA-Met [K14230]
  cgp_t5021: tRNA-Met [K14230]
  cgp_t5042: tRNA-Met [K14230]
  cgp_t5053: tRNA-Phe [K14231]
  cgp_t5013: tRNA-Pro [K14232]
  cgp_t5032: tRNA-Pro [K14232]
  cgp_t5045: tRNA-Pro [K14232]
  cgp_t5007: tRNA-Ser [K14233]
  cgp_t5008: tRNA-Ser [K14233]
  cgp_t5011: tRNA-Ser [K14233]
  cgp_t5012: tRNA-Ser [K14233]
  cgp_t5014: tRNA-Thr [K14234]
  cgp_t5016: tRNA-Thr [K14234]
  cgp_t5017: tRNA-Thr [K14234]
  cgp_t5058: tRNA-Thr [K14234]
  cgp_t5019: tRNA-Trp [K14235]
  cgp_t5015: tRNA-Tyr [K14236]
  cgp_t5036: tRNA-Val [K14237]
  cgp_t5039: tRNA-Val [K14237]
  cgp_t5041: tRNA-Val [K14237]
